One subsystem of output_orthofinder_from_ec042 (PaulineGHG/aucomana), a genome-scale metabolic model of an organism or community that the file does not name: 7 reactions and 11 genes.

1. enolase
   2-phospho-D-glycerate <=> H2O + phosphoenolpyruvate  (cytosol)
   Genes: c3344

2. pyruvate kinase I
   phosphoenolpyruvate + ADP + H+ => pyruvate + ATP  (cytosol)
   Genes: (c2268) or (c2071)

3. glyceraldehyde-3-phosphate dehydrogenase C
   D-glyceraldehyde 3-phosphate + phosphate + NAD+ <=> H+ + 3-phospho-D-glyceroyl phosphate + NADH  (cytosol)
   Genes: (c1843) or (c2184)

4. phosphoglycerate kinase
   3-phospho-D-glycerate + ATP <=> 3-phospho-D-glyceroyl phosphate + ADP  (cytosol)
   Genes: c3504

5. glucose 6-phosphate 1-dehydrogenase
   D-glucopyranose 6-phosphate + NADP+ => 6-phospho D-glucono-1,5-lactone + NADPH + H+  (cytosol)
   Genes: c2265

6. 6-phosphogluconolactonase
   6-phospho D-glucono-1,5-lactone + H2O => H+ + D-gluconate 6-phosphate  (cytosol)
   Genes: c0844

7. 2,3-bisphosphoglycerate-dependent phosphoglycerate mutase
   2-phospho-D-glycerate <=> 3-phospho-D-glycerate  (cytosol)
   Genes: (c5482) or (c0831) or (c4438)

Genes: c3344, c0844, c1843, c2184, c2265, c2268, c2071, c3504, c5482, c0831, c4438

Subsystem: Entner-Doudoroff pathway I